Microbial metabolism in diverse environments - Vibrio parahaemolyticus O1:K33 CDC_K4557 (part 1 of 2)
KEGG pathway vpk01120
Organism: Vibrio parahaemolyticus O1:K33 CDC_K4557 (Prokaryotes > Bacteria > other Gammaproteobacteria > Vibrio)
Derived from the reference map by orthology, which does not show that the pathway is active here.
Only part of this genome's gene assignments is listed here.
Class: Pathway map

## Pentose phosphate pathway (Pentose phosphate cycle) (module M00004, complete in this genome)
1. beta-D-Glucose 6-phosphate <=> D-Glucono-1,5-lactone 6-phosphate. beta-D-Glucose 6-phosphate + NADP+ <=> D-Glucono-1,5-lactone 6-phosphate + NADPH + H+ (R02736, EC 1.1.1.363, 1.1.1.49). Catalysed by glucose-6-phosphate 1-dehydrogenase: M636_13525. Alternatively: beta-D-Glucose 6-phosphate + NAD+ <=> D-Glucono-1,5-lactone 6-phosphate + NADH + H+ (R10907, EC 1.1.1.363). Catalysed by glucose-6-phosphate 1-dehydrogenase: M636_13525.
2. D-Glucono-1,5-lactone 6-phosphate <=> 6-Phospho-D-gluconate. D-Glucono-1,5-lactone 6-phosphate + H2O <=> 6-Phospho-D-gluconate (R02035, EC 3.1.1.31). Catalysed by 6-phosphogluconolactonase: M636_13530.
3. 6-Phospho-D-gluconate <=> D-Ribulose 5-phosphate. 6-Phospho-D-gluconate + NADP+ <=> D-Ribulose 5-phosphate + CO2 + NADPH + H+ (R01528, EC 1.1.1.44). Catalysed by 6-phosphogluconate dehydrogenase: M636_13535. Alternatively: 6-Phospho-D-gluconate + NAD+ <=> D-Ribulose 5-phosphate + CO2 + NADH + H+ (R10221, EC 1.1.1.343). Catalysed by 6-phosphogluconate dehydrogenase: M636_13535.
4. D-Ribulose 5-phosphate <=> D-Xylulose 5-phosphate (R01529, EC 5.1.3.1). Catalysed by ribulose-phosphate 3-epimerase: M636_23760.
5. From the product of step 3: D-Ribulose 5-phosphate <=> D-Ribose 5-phosphate. D-Ribose 5-phosphate <=> D-Ribulose 5-phosphate (R01056, EC 5.3.1.6). Catalysed by ribose 5-phosphate isomerase A: M636_08970.
6. D-Ribose 5-phosphate + D-Xylulose 5-phosphate <=> Sedoheptulose 7-phosphate + D-Glyceraldehyde 3-phosphate. Sedoheptulose 7-phosphate + D-Glyceraldehyde 3-phosphate <=> D-Ribose 5-phosphate + D-Xylulose 5-phosphate (R01641, EC 2.2.1.1). Catalysed by transketolase: M636_05295, M636_08905.
7. Sedoheptulose 7-phosphate + D-Glyceraldehyde 3-phosphate <=> D-Erythrose 4-phosphate + D-Fructose 6-phosphate (R08575, EC 2.2.1.2). Catalysed by transaldolase: M636_05290.
8. D-Erythrose 4-phosphate + D-Xylulose 5-phosphate <=> D-Fructose 6-phosphate + D-Glyceraldehyde 3-phosphate. D-Fructose 6-phosphate + D-Glyceraldehyde 3-phosphate <=> D-Erythrose 4-phosphate + D-Xylulose 5-phosphate (R01067, EC 2.2.1.1). Catalysed by transketolase: M636_05295, M636_08905.
9. D-Fructose 6-phosphate <=> alpha-D-Glucose 6-phosphate. alpha-D-Glucose 6-phosphate <=> D-Fructose 6-phosphate (R13199, EC 5.3.1.9). Catalysed by glucose-6-phosphate isomerase: pgi (M636_23815).
10. alpha-D-Glucose 6-phosphate <=> beta-D-Glucose 6-phosphate (R02739, EC 5.1.3.15, 5.3.1.9). Catalysed by glucose-6-phosphate 1-epimerase: M636_11125; glucose-6-phosphate isomerase: pgi.

## Methylcitrate cycle (module M00982, complete in this genome)
1. Oxaloacetate + Propanoyl-CoA <=> 2-Methylcitrate. 2-Methylcitrate + CoA <=> Propanoyl-CoA + Oxaloacetate + H2O (R00931, EC 2.3.3.5). Catalysed by 2-methylcitrate synthase: M636_13830.
2. 2-Methylcitrate <=> 2-Methyl-trans-aconitate. 2-Methylcitrate <=> 2-Methyl-trans-aconitate + H2O (R11263, EC 4.2.1.117). Catalysed by 2-methylcitrate dehydratase (2-methyl-trans-aconitate forming): M636_13835.
3. 2-Methyl-trans-aconitate <=> (Z)-But-2-ene-1,2,3-tricarboxylate (R11264, EC 5.3.3.-). Catalysed by 2-methylaconitate isomerase: M636_13840.
4. (Z)-But-2-ene-1,2,3-tricarboxylate <=> (2S,3R)-3-Hydroxybutane-1,2,3-tricarboxylate. (2S,3R)-3-Hydroxybutane-1,2,3-tricarboxylate <=> (Z)-But-2-ene-1,2,3-tricarboxylate + H2O (R04425, EC 4.2.1.99). Catalysed by aconitate hydratase 2 / 2-methylisocitrate dehydratase: M636_09460.
5. (2S,3R)-3-Hydroxybutane-1,2,3-tricarboxylate <=> Succinate. (2S,3R)-3-Hydroxybutane-1,2,3-tricarboxylate <=> Pyruvate + Succinate (R00409, EC 4.1.3.30). Catalysed by isocitrate/methylisocitrate lyase: M636_18895; methylisocitrate lyase: prpB (M636_13825).
6. Succinate <=> Fumarate. Quinone + Succinate <=> Hydroquinone + Fumarate (R02164, EC 1.3.5.1). Catalysed by succinate dehydrogenase flavoprotein subunit: sdhA (M636_17560); succinate dehydrogenase iron-sulfur subunit: sdhB (M636_17555); succinate dehydrogenase cytochrome b subunit: sdhC (M636_17570); succinate dehydrogenase membrane anchor subunit: sdhD (M636_17565); succinate dehydrogenase flavoprotein subunit: M636_23225; succinate dehydrogenase iron-sulfur subunit: M636_23220; succinate dehydrogenase subunit C: M636_23215; succinate dehydrogenase subunit D: M636_23210.
7. Fumarate <=> (S)-Malate. (S)-Malate <=> Fumarate + H2O (R01082, EC 4.2.1.2). Catalysed by fumarate hydratase, class I: M636_12455; fumarate hydratase, class II: M636_23070; fumarate hydratase E: M636_01750.
8. (S)-Malate <=> Oxaloacetate. (S)-Malate + NAD+ <=> Oxaloacetate + NADH + H+ (R00342, EC 1.1.1.37). Catalysed by malate dehydrogenase: M636_20135.

## Ectoine biosynthesis, aspartate => ectoine (module M00033, complete in this genome)
1. L-Aspartate <=> 4-Phospho-L-aspartate. ATP + L-Aspartate <=> ADP + 4-Phospho-L-aspartate (R00480, EC 2.7.2.4). Catalysed by aspartate kinase: M636_08225, M636_09170, M636_13475; bifunctional aspartokinase / homoserine dehydrogenase 1: thrA (M636_19355); bifunctional aspartokinase / homoserine dehydrogenase 2: metL (M636_23645).
2. 4-Phospho-L-aspartate <=> L-Aspartate 4-semialdehyde. L-Aspartate 4-semialdehyde + Orthophosphate + NADP+ <=> 4-Phospho-L-aspartate + NADPH + H+ (R02291, EC 1.2.1.11). Catalysed by aspartate-semialdehyde dehydrogenase: M636_10960, M636_11225.
3. L-Aspartate 4-semialdehyde <=> L-2,4-Diaminobutanoate. L-Glutamate + L-Aspartate 4-semialdehyde <=> 2-Oxoglutarate + L-2,4-Diaminobutanoate (R06977, EC 2.6.1.76). Catalysed by diaminobutyrate-2-oxoglutarate transaminase: M636_12120, M636_13465.
4. L-2,4-Diaminobutanoate <=> N(gamma)-Acetyldiaminobutyrate. L-2,4-Diaminobutanoate + Acetyl-CoA <=> N(gamma)-Acetyldiaminobutyrate + CoA (R06978, EC 2.3.1.178). Catalysed by L-2,4-diaminobutyric acid acetyltransferase: M636_13460.
5. N(gamma)-Acetyldiaminobutyrate <=> Ectoine. N(gamma)-Acetyldiaminobutyrate <=> H2O + Ectoine (R06979, EC 4.2.1.108). Catalysed by L-ectoine synthase: M636_13470.

## Entner-Doudoroff pathway, glucose-6P => glyceraldehyde-3P + pyruvate (module M00008, complete in this genome)
1. beta-D-Glucose 6-phosphate <=> D-Glucono-1,5-lactone 6-phosphate. Reaction R02736 (M636_13525), as in step 1 of module M00004.
2. D-Glucono-1,5-lactone 6-phosphate <=> 6-Phospho-D-gluconate. Reaction R02035 (M636_13530), as in step 2 of module M00004.
3. 6-Phospho-D-gluconate <=> 2-Dehydro-3-deoxy-6-phospho-D-gluconate. 6-Phospho-D-gluconate <=> 2-Dehydro-3-deoxy-6-phospho-D-gluconate + H2O (R02036, EC 4.2.1.12). Catalysed by phosphogluconate dehydratase: M636_21495.
4. 2-Dehydro-3-deoxy-6-phospho-D-gluconate <=> D-Glyceraldehyde 3-phosphate + Pyruvate (R05605, EC 4.1.2.14). Catalysed by 2-dehydro-3-deoxyphosphogluconate aldolase / (4S)-4-hydroxy-2-oxoglutarate aldolase: M636_07895, M636_21480.

## Assimilatory sulfate reduction, sulfate => H2S (module M00176, complete in this genome)
1. Sulfate <=> Adenylyl sulfate. ATP + Sulfate <=> Diphosphate + Adenylyl sulfate (R00529, EC 2.7.7.4). Catalysed by sulfate adenylyltransferase subunit 1: cysN (M636_20280); sulfate adenylyltransferase subunit 2: M636_20285.
2. Adenylyl sulfate <=> 3'-Phosphoadenylyl sulfate. ATP + Adenylyl sulfate <=> ADP + 3'-Phosphoadenylyl sulfate (R00509, EC 2.7.1.25). Catalysed by adenylylsulfate kinase: M636_20270.
3. 3'-Phosphoadenylyl sulfate <=> Sulfite. Thioredoxin + 3'-Phosphoadenylyl sulfate <=> Thioredoxin disulfide + Sulfite + Adenosine 3',5'-bisphosphate (R02021, EC 1.8.4.8). Catalysed by phosphoadenosine phosphosulfate reductase: M636_23860.
4. Sulfite <=> Hydrogen sulfide. Hydrogen sulfide + 3 NADP+ + 3 H2O <=> Sulfite + 3 NADPH + 3 H+ (R00858, EC 1.8.1.2). Catalysed by sulfite reductase (NADPH) flavoprotein alpha-component: cysJ (M636_23850); sulfite reductase (NADPH) hemoprotein beta-component: M636_23855.

## Dissimilatory nitrate reduction, nitrate => ammonia (module M00530, complete in this genome)
1. Nitrate => Nitrite. Nitrite + Acceptor + H2O <=> Nitrate + Reduced acceptor (R00798, EC 1.7.99.-). Catalysed by assimilatory nitrate reductase catalytic subunit: M636_04705; nitrate reductase (cytochrome): M636_05385; nitrate reductase (cytochrome), electron transfer subunit: M636_05390. Alternatively: 2 Ferrocytochrome + Nitrate <=> 2 Ferricytochrome + Nitrite + H2O (R03071, EC 1.9.6.1). Catalysed by nitrate reductase (cytochrome): M636_05385.
2. Nitrite <=> Ammonia. Ammonia + 3 NAD+ + 2 H2O <=> Nitrite + 3 NADH + 3 H+ (R00787, EC 1.7.1.15). Catalysed by nitrite reductase (NADH) large subunit: M636_04315, M636_04665; nitrite reductase (NADH) small subunit: nirD (M636_04310), M636_04660. Alternatively: Ammonia + 2 H2O + 6 Ferricytochrome c <=> Nitrite + 6 Ferrocytochrome c + 6 H+ (R05712, EC 1.7.2.2). Catalysed by nitrite reductase (cytochrome c-552): nrfA (M636_12185).

## Phosphate acetyltransferase-acetate kinase pathway, acetyl-CoA => acetate (module M00579, complete in this genome)
1. Acetyl-CoA <=> Acetyl phosphate. Acetyl-CoA + Orthophosphate <=> CoA + Acetyl phosphate (R00230, EC 2.3.1.8). Catalysed by phosphate acetyltransferase: M636_11415.
2. Acetyl phosphate <=> Acetate. ATP + Acetate <=> ADP + Acetyl phosphate (R00315, EC 2.7.2.1). Catalysed by acetate kinase: M636_02270, M636_11420.

## Reductive pentose phosphate cycle (Calvin cycle) (module M00165, partly present)
1. CO2 + D-Ribulose 1,5-bisphosphate <=> 3-Phospho-D-glycerate. Reaction R00024.
2. 3-Phospho-D-glycerate <=> 3-Phospho-D-glyceroyl phosphate. ATP + 3-Phospho-D-glycerate <=> ADP + 3-Phospho-D-glyceroyl phosphate (R01512, EC 2.7.2.3). Catalysed by phosphoglycerate kinase: M636_08925.
3. 3-Phospho-D-glyceroyl phosphate <=> D-Glyceraldehyde 3-phosphate. D-Glyceraldehyde 3-phosphate + Orthophosphate + NAD+ <=> 3-Phospho-D-glyceroyl phosphate + NADH + H+ (R01061, EC 1.2.1.12). Catalysed by glyceraldehyde 3-phosphate dehydrogenase (phosphorylating): M636_05540, M636_11130.
4. D-Glyceraldehyde 3-phosphate <=> Glycerone phosphate (R01015, EC 5.3.1.1). Catalysed by triosephosphate isomerase (TIM): M636_20580.
5. D-Glyceraldehyde 3-phosphate + Glycerone phosphate <=> D-Fructose 1,6-bisphosphate. D-Fructose 1,6-bisphosphate <=> Glycerone phosphate + D-Glyceraldehyde 3-phosphate (R01068, EC 4.1.2.13). Catalysed by fructose-bisphosphate aldolase, class II: M636_08930.
6. D-Fructose 1,6-bisphosphate <=> D-Fructose 6-phosphate. D-Fructose 1,6-bisphosphate + H2O <=> D-Fructose 6-phosphate + Orthophosphate (R00762, EC 3.1.3.11). Catalysed by fructose-1,6-bisphosphatase II: M636_20555; fructose-1,6-bisphosphatase I: M636_20190.
7. D-Fructose 6-phosphate + D-Glyceraldehyde 3-phosphate <=> D-Erythrose 4-phosphate + D-Xylulose 5-phosphate. Reaction R01067 (M636_05295, M636_08905), as in step 8 of module M00004.
8. D-Erythrose 4-phosphate + Glycerone phosphate <=> Sedoheptulose 1,7-bisphosphate. Sedoheptulose 1,7-bisphosphate <=> Glycerone phosphate + D-Erythrose 4-phosphate (R01829, EC 4.1.2.13). Catalysed by fructose-bisphosphate aldolase, class II: M636_08930.
9. From the product of step 7: D-Erythrose 4-phosphate + D-Fructose 6-phosphate <=> Sedoheptulose 7-phosphate + D-Glyceraldehyde 3-phosphate. Reaction R08575 (M636_05290), as in step 7 of module M00004.
10. From the product of step 8: Sedoheptulose 1,7-bisphosphate <=> Sedoheptulose 7-phosphate. Reaction R01845.
11. Sedoheptulose 7-phosphate + D-Glyceraldehyde 3-phosphate <=> D-Ribose 5-phosphate + D-Xylulose 5-phosphate. Reaction R01641 (M636_05295, M636_08905), as in step 6 of module M00004.
12. D-Ribose 5-phosphate <=> D-Ribulose 5-phosphate. Reaction R01056 (M636_08970), as in step 5 of module M00004.
13. From the product of step 11: D-Xylulose 5-phosphate <=> D-Ribulose 5-phosphate. Reaction R01529 (M636_23760), as in step 4 of module M00004.
14. D-Ribulose 5-phosphate <=> D-Ribulose 1,5-bisphosphate. ATP + D-Ribulose 5-phosphate <=> ADP + D-Ribulose 1,5-bisphosphate (R01523, EC 2.7.1.19). Catalysed by phosphoribulokinase: M636_23515.

## Reductive citrate cycle (Arnon-Buchanan cycle) (module M00173, partly present)
1. Acetyl-CoA <=> Pyruvate. Reaction R01196 or R10866.
2. Pyruvate <=> Phosphoenolpyruvate. ATP + Pyruvate + H2O <=> AMP + Phosphoenolpyruvate + Orthophosphate (R00199, EC 2.7.9.2). Catalysed by pyruvate, water dikinase: M636_01145.
3. Phosphoenolpyruvate <=> Oxaloacetate. Orthophosphate + Oxaloacetate <=> H2O + Phosphoenolpyruvate + CO2 (R00345, EC 4.1.1.31). Catalysed by phosphoenolpyruvate carboxylase: M636_23660.
4. Oxaloacetate <=> (S)-Malate. Reaction R00342 (M636_20135), as in step 8 of module M00982.
5. (S)-Malate <=> Fumarate. Reaction R01082 (M636_12455, M636_23070, M636_01750), as in step 7 of module M00982.
6. Fumarate <=> Succinate. Reaction R02164 (sdhA, sdhB, sdhC, sdhD, M636_23225, M636_23220, M636_23215, M636_23210), as in step 6 of module M00982.
7. Succinate <=> Succinyl-CoA. ATP + Succinate + CoA <=> ADP + Orthophosphate + Succinyl-CoA (R00405, EC 6.2.1.5). Catalysed by succinyl-CoA synthetase alpha subunit: M636_17535; succinyl-CoA synthetase beta subunit: sucC (M636_17540).
8. Succinyl-CoA <=> 2-Oxoglutarate. Reaction R01197.
9. 2-Oxoglutarate <=> Isocitrate. Isocitrate + NADP+ <=> 2-Oxoglutarate + CO2 + NADPH + H+ (R00267, EC 1.1.1.42). Catalysed by isocitrate dehydrogenase: M636_16630.
10. Isocitrate <=> cis-Aconitate. Isocitrate <=> cis-Aconitate + H2O (R01900, EC 4.2.1.3). Catalysed by aconitate hydratase 2 / 2-methylisocitrate dehydratase: M636_09460.
11. cis-Aconitate <=> Citrate. Citrate <=> cis-Aconitate + H2O (R01325, EC 4.2.1.3). Catalysed by aconitate hydratase 2 / 2-methylisocitrate dehydratase: M636_09460.
12. Citrate <=> (3S)-Citryl-CoA. Reaction R01322.
13. (3S)-Citryl-CoA <=> Oxaloacetate + Acetyl-CoA. Reaction R00354.

## Formaldehyde assimilation, serine pathway (module M00346, partly present)
1. Glycine <=> L-Serine. 5,10-Methylenetetrahydrofolate + Glycine + H2O <=> Tetrahydrofolate + L-Serine (R00945, EC 2.1.2.1). Catalysed by glycine hydroxymethyltransferase: M636_03465, glyA (M636_18265).
2. L-Serine <=> Hydroxypyruvate. L-Serine + Glyoxylate <=> Hydroxypyruvate + Glycine (R00588, EC 2.6.1.45). Catalysed by alanine-glyoxylate transaminase / serine-glyoxylate transaminase / serine-pyruvate transaminase: M636_08235.
3. Hydroxypyruvate <=> D-Glycerate. D-Glycerate + NAD+ <=> Hydroxypyruvate + NADH + H+ (R01388, EC 1.1.1.29). Catalysed by glycerate dehydrogenase: M636_08415.
4. D-Glycerate <=> 2-Phospho-D-glycerate. D-Glycerate + ATP <=> 2-Phospho-D-glycerate + ADP (R08572, EC 2.7.1.165). Catalysed by glycerate 2-kinase: M636_08065.
5. 2-Phospho-D-glycerate <=> Phosphoenolpyruvate. 2-Phospho-D-glycerate <=> Phosphoenolpyruvate + H2O (R00658, EC 4.2.1.11). Catalysed by enolase 1/2/3: eno (M636_09105).
6. Phosphoenolpyruvate <=> Oxaloacetate. Reaction R00345 (M636_23660), as in step 3 of module M00173.
7. Oxaloacetate <=> (S)-Malate. Reaction R00342 (M636_20135), as in step 8 of module M00982.
8. (S)-Malate <=> L-Malyl-CoA. Reaction R01256.
9. L-Malyl-CoA <=> Glyoxylate. Reaction R00473.
10. Glyoxylate <=> Glycine. Reaction R00588 (M636_08235), as in step 2 of module M00346.

## Lysine degradation, bacteria, L-lysine => succinate (module M00956, partly present)
1. L-Lysine <=> Cadaverine. L-Lysine <=> Cadaverine + CO2 (R00462, EC 4.1.1.18). Catalysed by lysine decarboxylase: M636_22935.
2. Cadaverine <=> 5-Aminopentanal. Reaction R12214.
3. 5-Aminopentanal <=> 5-Aminopentanoate. Reaction R12215.
4. 5-Aminopentanoate <=> 5-Oxopentanoate. 5-Aminopentanoate + 2-Oxoglutarate <=> 5-Oxopentanoate + L-Glutamate (R02274, EC 2.6.1.48). Catalysed by 4-aminobutyrate aminotransferase / (S)-3-amino-2-methylpropionate transaminase / 5-aminovalerate transaminase: M636_13225.
5. 5-Oxopentanoate <=> Glutarate. 5-Oxopentanoate + NAD+ + H2O <=> Glutarate + NADH + H+ (R02401, EC 1.2.1.20). Catalysed by succinate-semialdehyde dehydrogenase / glutarate-semialdehyde dehydrogenase: M636_08715, M636_13220.
6. Glutarate + 2-Oxoglutarate <=> (S)-2-Hydroxyglutarate + Succinate. Reaction R12216.
7. (S)-2-Hydroxyglutarate <=> 2-Oxoglutarate. (S)-2-Hydroxyglutarate + Quinone <=> 2-Oxoglutarate + Hydroquinone (R12217, EC 1.1.5.13). Catalysed by (S)-2-hydroxyglutarate dehydrogenase: M636_00280.

## Further reactions
  Acetyl-CoA <=> Malonyl-CoA. ATP + Acetyl-CoA + HCO3- <=> ADP + Orthophosphate + Malonyl-CoA (R00742, EC 6.4.1.2). Catalysed by acetyl-CoA carboxylase, biotin carboxylase subunit: M636_23030; acetyl-CoA carboxylase carboxyl transferase subunit alpha: M636_10415; acetyl-CoA carboxylase carboxyl transferase subunit beta: M636_03430, M636_10975; acetyl-CoA carboxylase biotin carboxyl carrier protein: M636_23035.
  3-Hydroxypropionyl-CoA <=> Propenoyl-CoA. 3-Hydroxypropionyl-CoA <=> Propenoyl-CoA + H2O (R03045, EC 4.2.1.17). Catalysed by 3-hydroxyacyl-CoA dehydrogenase / enoyl-CoA hydratase / 3-hydroxybutyryl-CoA epimerase: fadJ (M636_10885); 3-hydroxyacyl-CoA dehydrogenase / enoyl-CoA hydratase / 3-hydroxybutyryl-CoA epimerase / enoyl-CoA isomerase: fadB (M636_21700).
  Crotonoyl-CoA <=> (S)-3-Hydroxybutanoyl-CoA. (S)-3-Hydroxybutanoyl-CoA <=> Crotonoyl-CoA + H2O (R03026, EC 4.2.1.17). Catalysed by 3-hydroxyacyl-CoA dehydrogenase / enoyl-CoA hydratase / 3-hydroxybutyryl-CoA epimerase: fadJ; 3-hydroxyacyl-CoA dehydrogenase / enoyl-CoA hydratase / 3-hydroxybutyryl-CoA epimerase / enoyl-CoA isomerase: fadB.
  (S)-3-Hydroxybutanoyl-CoA <=> Acetoacetyl-CoA. (S)-3-Hydroxybutanoyl-CoA + NAD+ <=> Acetoacetyl-CoA + NADH + H+ (R01975, EC 1.1.1.35). Catalysed by 3-hydroxyacyl-CoA dehydrogenase / enoyl-CoA hydratase / 3-hydroxybutyryl-CoA epimerase: fadJ; 3-hydroxyacyl-CoA dehydrogenase / enoyl-CoA hydratase / 3-hydroxybutyryl-CoA epimerase / enoyl-CoA isomerase: fadB.
  Acetoacetyl-CoA <=> Acetyl-CoA. 2 Acetyl-CoA <=> CoA + Acetoacetyl-CoA (R00238, EC 2.3.1.16, 2.3.1.9). Catalysed by acetyl-CoA C-acetyltransferase: M636_02315, M636_05000, M636_05415; acetyl-CoA acyltransferase: fadI (M636_10880), fadA (M636_21705).
  2-Hydroxy-2,4-pentadienoate <=> 4-Hydroxy-2-oxopentanoate. 2-Hydroxy-2,4-pentadienoate + H2O <=> 4-Hydroxy-2-oxopentanoate (R02601, EC 4.2.1.80). Catalysed by 2-keto-4-pentenoate hydratase: M636_02920.
  Acetaldehyde <=> Acetyl-CoA. Acetaldehyde + CoA + NAD+ <=> Acetyl-CoA + NADH + H+ (R00228, EC 1.2.1.10). Catalysed by acetaldehyde dehydrogenase / alcohol dehydrogenase: M636_11240.
  Acetoacetyl-CoA <=> (R)-3-Hydroxybutanoyl-CoA. (R)-3-Hydroxybutanoyl-CoA + NADP+ <=> Acetoacetyl-CoA + NADPH + H+ (R01977, EC 1.1.1.36). Catalysed by acetoacetyl-CoA reductase: M636_05420.
  (R)-3-Hydroxybutanoyl-CoA <=> Crotonoyl-CoA. (R)-3-Hydroxybutanoyl-CoA <=> Crotonoyl-CoA + H2O (R03027, EC 4.2.1.55). Catalysed by 3-hydroxybutyryl-CoA dehydratase: M636_20740.
  Oxaloacetate + Acetyl-CoA <=> Citrate. Citrate + CoA <=> Acetyl-CoA + H2O + Oxaloacetate (R00351, EC 2.3.3.1, 2.3.3.5). Catalysed by citrate synthase: gltA (M636_17575); 2-methylcitrate synthase: M636_13830.
  Isocitrate <=> Oxalosuccinate. Isocitrate + NADP+ <=> Oxalosuccinate + NADPH + H+ (R01899, EC 1.1.1.42). Catalysed by isocitrate dehydrogenase: M636_16630.
  Oxalosuccinate <=> 2-Oxoglutarate. Oxalosuccinate <=> 2-Oxoglutarate + CO2 (R00268, EC 1.1.1.42). Catalysed by isocitrate dehydrogenase: M636_16630.
  2-Oxoglutarate <=> L-Glutamate. L-Glutamate + NADP+ + H2O <=> 2-Oxoglutarate + Ammonia + NADPH + H+ (R00248, EC 1.4.1.13). Catalysed by glutamate synthase (NADPH) large chain: gltB (M636_19400), gltB (M636_19410); glutamate synthase (NADPH) small chain: M636_15800, gltD (M636_19405), M636_19415.
  L-Lysine <=> D-Lysine (R00460, EC 5.1.1.10). Catalysed by amino-acid racemase: M636_23190.
  (R)-2-Hydroxyglutarate <=> 2-Oxoglutarate (R13036, EC 1.1.-.-). Catalysed by (R)-2-hydroxyglutarate dehydrogenase: M636_15455.
  5-Carboxy-2-pentenoyl-CoA <=> (3S)-3-Hydroxyadipyl-CoA. 5-Carboxy-2-pentenoyl-CoA + H2O <=> (3S)-3-Hydroxyadipyl-CoA (R06942, EC 4.2.1.17). Catalysed by 3-hydroxyacyl-CoA dehydrogenase / enoyl-CoA hydratase / 3-hydroxybutyryl-CoA epimerase: fadJ; 3-hydroxyacyl-CoA dehydrogenase / enoyl-CoA hydratase / 3-hydroxybutyryl-CoA epimerase / enoyl-CoA isomerase: fadB.
  (3S)-3-Hydroxyadipyl-CoA <=> 3-Oxoadipyl-CoA. (3S)-3-Hydroxyadipyl-CoA + NAD+ <=> 3-Oxoadipyl-CoA + NADH + H+ (R06941, EC 1.1.1.35). Catalysed by 3-hydroxyacyl-CoA dehydrogenase / enoyl-CoA hydratase / 3-hydroxybutyryl-CoA epimerase: fadJ; 3-hydroxyacyl-CoA dehydrogenase / enoyl-CoA hydratase / 3-hydroxybutyryl-CoA epimerase / enoyl-CoA isomerase: fadB.
  3-Oxoadipyl-CoA <=> Succinyl-CoA. Succinyl-CoA + Acetyl-CoA <=> CoA + 3-Oxoadipyl-CoA (R00829, EC 2.3.1.16). Catalysed by acetyl-CoA acyltransferase: fadI, fadA.
  Acetate <=> Acetyl-CoA. ATP + Acetate + CoA <=> AMP + Diphosphate + Acetyl-CoA (R00235, EC 6.2.1.1). Catalysed by acetyl-CoA synthetase: M636_23045.
  Formate + Tetrahydrofolate <=> 10-Formyltetrahydrofolate. Tetrahydrofolate + Formate + ATP <=> ADP + Orthophosphate + 10-Formyltetrahydrofolate (R00943, EC 6.3.4.3). Catalysed by formate--tetrahydrofolate ligase: M636_03615.
  10-Formyltetrahydrofolate <=> 5,10-Methenyltetrahydrofolate. 5,10-Methenyltetrahydrofolate + H2O <=> 10-Formyltetrahydrofolate + H+ (R01655, EC 3.5.4.9). Catalysed by methylenetetrahydrofolate dehydrogenase (NADP+) / methenyltetrahydrofolate cyclohydrolase: M636_17400.
  5,10-Methenyltetrahydrofolate <=> 5,10-Methylenetetrahydrofolate. 5,10-Methylenetetrahydrofolate + NADP+ <=> 5,10-Methenyltetrahydrofolate + NADPH (R01220, EC 1.5.1.5). Catalysed by methylenetetrahydrofolate dehydrogenase (NADP+) / methenyltetrahydrofolate cyclohydrolase: M636_17400.
  5,10-Methylenetetrahydrofolate <=> 5-Methyltetrahydrofolate. 5-Methyltetrahydrofolate + NAD+ <=> 5,10-Methylenetetrahydrofolate + NADH + H+ (R07168, EC 1.5.1.54). Catalysed by methylenetetrahydrofolate reductase (NADH): metF (M636_23650).
  (2R)-3-Sulfolactate <=> 3-Sulfopyruvate. (2R)-3-Sulfolactate + NAD+ <=> 3-Sulfopyruvate + NADH + H+ (R07136, EC 1.1.1.37). Catalysed by malate dehydrogenase: M636_20135.
  5-Carboxymethyl-2-hydroxymuconate <=> 5-Carboxy-2-oxohept-3-enedioate (R04379, EC 5.3.3.10). Catalysed by 5-carboxymethyl-2-hydroxymuconate isomerase: M636_20575.
  Ascorbate <=> L-Ascorbate 6-phosphate. Protein N(pi)-phospho-L-histidine + Ascorbate <=> Protein histidine + L-Ascorbate 6-phosphate (R07671, EC 2.7.1.194). Catalysed by ascorbate PTS system EIIA or EIIAB component: M636_00490; ascorbate PTS system EIIB component: M636_00485; ascorbate PTS system EIIC component: M636_00480.
  L-Ribulose 5-phosphate <=> D-Xylulose 5-phosphate (R05850, EC 5.1.3.4). Catalysed by L-ribulose-5-phosphate 4-epimerase: sgaE (M636_07175).
  2-Dehydro-3-deoxy-D-gluconate <=> 2-Dehydro-3-deoxy-6-phospho-D-gluconate. ATP + 2-Dehydro-3-deoxy-D-gluconate <=> ADP + 2-Dehydro-3-deoxy-6-phospho-D-gluconate (R01541, EC 2.7.1.45). Catalysed by 2-dehydro-3-deoxygluconokinase: M636_07890.
  3-Oxopropanoate <=> Acetyl-CoA. 3-Oxopropanoate + CoA + NAD+ <=> Acetyl-CoA + CO2 + NADH + H+ (R00705, EC 1.2.1.18, 1.2.1.27). Catalysed by malonate-semialdehyde dehydrogenase (acetylating) / methylmalonate-semialdehyde dehydrogenase: M636_02320, M636_04995.
  3-Oxopropanoate <=> Acetyl-CoA. 3-Oxopropanoate + CoA + NADP+ <=> Acetyl-CoA + CO2 + NADPH + H+ (R00706, EC 1.2.1.18). Catalysed by malonate-semialdehyde dehydrogenase (acetylating) / methylmalonate-semialdehyde dehydrogenase: M636_02320, M636_04995.
  D-Fructose 6-phosphate <=> D-Fructose 1,6-bisphosphate. ATP + D-Fructose 6-phosphate <=> ADP + D-Fructose 1,6-bisphosphate (R00756, EC 2.7.1.11). Catalysed by 6-phosphofructokinase 1: M636_23155.
  Oxaloacetate <=> Phosphoenolpyruvate. ATP + Oxaloacetate <=> ADP + Phosphoenolpyruvate + CO2 (R00341, EC 4.1.1.49). Catalysed by phosphoenolpyruvate carboxykinase (ATP): M636_21150.
  (S)-Malate <=> Pyruvate + CO2. (S)-Malate + NADP+ <=> Pyruvate + CO2 + NADPH + H+ (R00216, EC 1.1.1.40). Catalysed by malate dehydrogenase (oxaloacetate-decarboxylating)(NADP+): M636_23630.
  Thiosulfate <=> Tetrathionate. 2 Thiosulfate + 2 Ferricytochrome c <=> Tetrathionate + 2 Ferrocytochrome c (R00029, EC 1.8.2.2). Catalysed by thiosulfate dehydrogenase: M636_11755.
  Hydrogen sulfide <=> Sulfur. Hydrogen sulfide + 2 Ferricytochrome c <=> Sulfur + 2 Ferrocytochrome c + 2 H+ (R09499, EC 1.8.2.3). Catalysed by cytochrome subunit of sulfide dehydrogenase: M636_15695.
  Acetaldehyde <=> Acetate. Acetaldehyde + NADP+ + H2O <=> Acetate + NADPH + H+ (R00711, EC 1.2.1.-). Catalysed by aldehyde dehydrogenase: M636_13560.
  Glycolate <=> Glyoxylate. Glycolate + NAD+ <=> Glyoxylate + NADH + H+ (R00717, EC 1.1.1.29). Catalysed by glycerate dehydrogenase: M636_08415.
  Fumarate + Acetoacetate <=> 4-Fumarylacetoacetate. Acetoacetate + Fumarate <=> 4-Fumarylacetoacetate + H2O (R01364, EC 3.7.1.2). Catalysed by fumarylacetoacetate (FAA) hydrolase: M636_15065.
  (S)-Malate <=> Glyoxylate. (S)-Malate + CoA <=> Acetyl-CoA + H2O + Glyoxylate (R00472, EC 2.3.3.9). Catalysed by malate synthase: M636_00340, M636_18900.
  Pyruvate <=> Phosphoenolpyruvate. ATP + Pyruvate <=> ADP + Phosphoenolpyruvate (R00200, EC 2.7.1.40). Catalysed by pyruvate kinase: M636_03565, M636_11640, M636_19985.
  Phosphonoacetaldehyde <=> Acetaldehyde. Phosphonoacetaldehyde + H2O <=> Acetaldehyde + Orthophosphate (R00747, EC 3.11.1.1). Catalysed by phosphonoacetaldehyde hydrolase: M636_00500.
